A KEGG organism pathway
Organism: Moraxella nasicaprae (Prokaryotes > Bacteria > other Gammaproteobacteria > Moraxella) (part 3 of 5)
Projected from a reference pathway through KEGG orthologs, so not all of it need apply to this organism.

Reaction sequence 40 (genes listed for only part of it):
12) D-Ribose 5-phosphate <=> D-Ribulose 5-phosphate (R01056, EC 5.3.1.6). Catalysed by ribose 5-phosphate isomerase A: rpiA (LU297_00545).
13) From the product of step 11: D-Xylulose 5-phosphate <=> D-Ribulose 5-phosphate. D-Ribulose 5-phosphate <=> D-Xylulose 5-phosphate (R01529, EC 5.1.3.1). Catalysed by ribulose-phosphate 3-epimerase: rpe (LU297_09460).
14) D-Ribulose 5-phosphate <=> D-Ribulose 1,5-bisphosphate. Reaction R01523. No gene is listed for this step.

Reaction sequence 41 (genes listed for only part of it):
1) UDP-N-acetyl-alpha-D-glucosamine <=> UDP-3-O-(3-hydroxytetradecanoyl)-N-acetylglucosamine. (3R)-3-Hydroxytetradecanoyl-[acyl-carrier protein] + UDP-N-acetyl-alpha-D-glucosamine <=> Acyl-carrier protein + UDP-3-O-(3-hydroxytetradecanoyl)-N-acetylglucosamine (R04567, EC 2.3.1.129). Catalysed by UDP-N-acetylglucosamine acyltransferase: lpxA (LU297_01330).
2) UDP-3-O-(3-hydroxytetradecanoyl)-N-acetylglucosamine <=> UDP-3-O-(3-hydroxytetradecanoyl)-D-glucosamine. UDP-3-O-(3-hydroxytetradecanoyl)-N-acetylglucosamine + H2O <=> UDP-3-O-(3-hydroxytetradecanoyl)-D-glucosamine + Acetate (R04587, EC 3.5.1.108). Catalysed by UDP-3-O-[3-hydroxymyristoyl] N-acetylglucosamine deacetylase: lpxC (LU297_02090).
3) UDP-3-O-(3-hydroxytetradecanoyl)-D-glucosamine <=> UDP-2,3-bis(3-hydroxytetradecanoyl)glucosamine. UDP-3-O-(3-hydroxytetradecanoyl)-D-glucosamine + (3R)-3-Hydroxytetradecanoyl-[acyl-carrier protein] <=> UDP-2,3-bis(3-hydroxytetradecanoyl)glucosamine + Acyl-carrier protein (R04550, EC 2.3.1.191). Catalysed by UDP-3-O-[3-hydroxymyristoyl] glucosamine N-acyltransferase: lpxD (LU297_01340).
4) UDP-2,3-bis(3-hydroxytetradecanoyl)glucosamine <=> Lipid X. UDP-2,3-bis(3-hydroxytetradecanoyl)glucosamine + H2O <=> UMP + Lipid X (R04549, EC 3.6.1.54). Catalysed by UDP-2,3-diacylglucosamine hydrolase: LU297_01470.
5) UDP-2,3-bis(3-hydroxytetradecanoyl)glucosamine + Lipid X <=> Lipid A disaccharide. UDP-2,3-bis(3-hydroxytetradecanoyl)glucosamine + Lipid X <=> UDP + Lipid A disaccharide (R04606, EC 2.4.1.182). Catalysed by lipid-A-disaccharide synthase: lpxB (LU297_08115).
6) Lipid A disaccharide <=> 2,3,2'3'-Tetrakis(3-hydroxytetradecanoyl)-D-glucosaminyl-1,6-beta-D-glucosamine 1,4'-bisphosphate. ATP + Lipid A disaccharide <=> ADP + 2,3,2'3'-Tetrakis(3-hydroxytetradecanoyl)-D-glucosaminyl-1,6-beta-D-glucosamine 1,4'-bisphosphate (R04657, EC 2.7.1.130). Catalysed by tetraacyldisaccharide 4'-kinase: lpxK (LU297_02225).
7) 2,3,2'3'-Tetrakis(3-hydroxytetradecanoyl)-D-glucosaminyl-1,6-beta-D-glucosamine 1,4'-bisphosphate <=> 3-Deoxy-D-manno-octulosonyl-lipid IV(A). 2,3,2'3'-Tetrakis(3-hydroxytetradecanoyl)-D-glucosaminyl-1,6-beta-D-glucosamine 1,4'-bisphosphate + CMP-3-deoxy-D-manno-octulosonate <=> 3-Deoxy-D-manno-octulosonyl-lipid IV(A) + CMP (R04658, EC 2.4.99.12). Catalysed by 3-deoxy-D-manno-octulosonic-acid transferase: LU297_02795.
8) 3-Deoxy-D-manno-octulosonyl-lipid IV(A) <=> KDO2-lipid IVA. 3-Deoxy-D-manno-octulosonyl-lipid IV(A) + CMP-3-deoxy-D-manno-octulosonate <=> KDO2-lipid IVA + CMP (R05074, EC 2.4.99.13). Catalysed by 3-deoxy-D-manno-octulosonic-acid transferase: LU297_02795.
9) KDO2-lipid IVA <=> Lauroyl-KDO2-lipid IV(A). Dodecanoyl-[acyl-carrier protein] + KDO2-lipid IVA <=> Lauroyl-KDO2-lipid IV(A) + Acyl-carrier protein (R05146, EC 2.3.1.241). Catalysed by Kdo2-lipid IVA lauroyltransferase/acyltransferase: LU297_00795, LU297_09440.
10) Lauroyl-KDO2-lipid IV(A) <=> KDO2-lipid A. Reaction R05075. No gene is listed for this step.

Reaction sequence 42 (genes listed for only part of it):
1) L-Aspartate <=> 4-Phospho-L-aspartate. Reaction R00480 (LU297_08790), as in step 1 of reaction sequence 15.
2) 4-Phospho-L-aspartate <=> L-Aspartate 4-semialdehyde. Reaction R02291 (asd), as in step 2 of reaction sequence 15.
3) L-Aspartate 4-semialdehyde <=> (2S,4S)-4-Hydroxy-2,3,4,5-tetrahydrodipicolinate. L-Aspartate 4-semialdehyde + Pyruvate <=> (2S,4S)-4-Hydroxy-2,3,4,5-tetrahydrodipicolinate + H2O (R10147, EC 4.3.3.7). Catalysed by 4-hydroxy-tetrahydrodipicolinate synthase: dapA (LU297_05535).
4) (2S,4S)-4-Hydroxy-2,3,4,5-tetrahydrodipicolinate <=> 2,3,4,5-Tetrahydrodipicolinate. 2,3,4,5-Tetrahydrodipicolinate + NAD+ + H2O <=> (2S,4S)-4-Hydroxy-2,3,4,5-tetrahydrodipicolinate + NADH + H+ (R04198, EC 1.17.1.8). Catalysed by 4-hydroxy-tetrahydrodipicolinate reductase: dapB (LU297_04700). Alternatively: 2,3,4,5-Tetrahydrodipicolinate + NADP+ + H2O <=> (2S,4S)-4-Hydroxy-2,3,4,5-tetrahydrodipicolinate + NADPH + H+ (R04199, EC 1.17.1.8). Catalysed by 4-hydroxy-tetrahydrodipicolinate reductase: dapB.
5) 2,3,4,5-Tetrahydrodipicolinate <=> N-Succinyl-2-L-amino-6-oxoheptanedioate. Succinyl-CoA + 2,3,4,5-Tetrahydrodipicolinate + H2O <=> CoA + N-Succinyl-2-L-amino-6-oxoheptanedioate (R04365, EC 2.3.1.117). Catalysed by 2,3,4,5-tetrahydropyridine-2,6-dicarboxylate N-succinyltransferase: dapD (LU297_07160).
6) N-Succinyl-2-L-amino-6-oxoheptanedioate <=> N-Succinyl-LL-2,6-diaminoheptanedioate. Reaction R04475. No gene is listed for this step.
7) N-Succinyl-LL-2,6-diaminoheptanedioate <=> LL-2,6-Diaminoheptanedioate. N-Succinyl-LL-2,6-diaminoheptanedioate + H2O <=> Succinate + LL-2,6-Diaminoheptanedioate (R02734, EC 3.5.1.18). Catalysed by succinyl-diaminopimelate desuccinylase: dapE (LU297_06790).
8) LL-2,6-Diaminoheptanedioate <=> meso-2,6-Diaminoheptanedioate (R02735, EC 5.1.1.7). Catalysed by diaminopimelate epimerase: dapF (LU297_03170).
9) meso-2,6-Diaminoheptanedioate <=> L-Lysine. meso-2,6-Diaminoheptanedioate <=> L-Lysine + CO2 (R00451, EC 4.1.1.20). Catalysed by diaminopimelate decarboxylase: lysA (LU297_03165).

Reaction sequence 43 (genes listed for only part of it):
1) GTP <=> 2,5-Diamino-6-(5-phospho-D-ribosylamino)pyrimidin-4(3H)-one. GTP + 4 H2O <=> Formate + 2,5-Diamino-6-(5-phospho-D-ribosylamino)pyrimidin-4(3H)-one + 2 Orthophosphate (R00425, EC 3.5.4.25). Catalysed by GTP cyclohydrolase II: ribA (LU297_01065); 3,4-dihydroxy 2-butanone 4-phosphate synthase / GTP cyclohydrolase II: ribB (LU297_05015).
2) 2,5-Diamino-6-(5-phospho-D-ribosylamino)pyrimidin-4(3H)-one <=> 5-Amino-6-(5'-phosphoribosylamino)uracil. 2,5-Diamino-6-(5-phospho-D-ribosylamino)pyrimidin-4(3H)-one + H2O <=> 5-Amino-6-(5'-phosphoribosylamino)uracil + Ammonia (R03459, EC 3.5.4.26). Catalysed by diaminohydroxyphosphoribosylaminopyrimidine deaminase / 5-amino-6-(5-phosphoribosylamino)uracil reductase: ribD (LU297_04970).
3) 5-Amino-6-(5'-phosphoribosylamino)uracil <=> 5-Amino-6-(5'-phospho-D-ribitylamino)uracil. 5-Amino-6-(5'-phospho-D-ribitylamino)uracil + NADP+ <=> 5-Amino-6-(5'-phosphoribosylamino)uracil + NADPH + H+ (R03458, EC 1.1.1.193). Catalysed by diaminohydroxyphosphoribosylaminopyrimidine deaminase / 5-amino-6-(5-phosphoribosylamino)uracil reductase: ribD.
4) 5-Amino-6-(5'-phospho-D-ribitylamino)uracil <=> 5-Amino-6-(1-D-ribitylamino)uracil. Reaction R07280. No gene is listed for this step.
5) New starting compound: D-Ribulose 5-phosphate <=> L-3,4-Dihydroxybutan-2-one 4-phosphate. D-Ribulose 5-phosphate <=> L-3,4-Dihydroxybutan-2-one 4-phosphate + Formate (R07281, EC 4.1.99.12). Catalysed by 3,4-dihydroxy 2-butanone 4-phosphate synthase / GTP cyclohydrolase II: ribB.
6) 5-Amino-6-(1-D-ribitylamino)uracil + L-3,4-Dihydroxybutan-2-one 4-phosphate <=> 6,7-Dimethyl-8-(D-ribityl)lumazine. 5-Amino-6-(1-D-ribitylamino)uracil + L-3,4-Dihydroxybutan-2-one 4-phosphate <=> 6,7-Dimethyl-8-(D-ribityl)lumazine + 2 H2O + Orthophosphate (R04457, EC 2.5.1.78). Catalysed by 6,7-dimethyl-8-ribityllumazine synthase: ribE (LU297_04015).
7) 6,7-Dimethyl-8-(D-ribityl)lumazine <=> Riboflavin. 2 6,7-Dimethyl-8-(D-ribityl)lumazine <=> Riboflavin + 5-Amino-6-(1-D-ribitylamino)uracil (R00066, EC 2.5.1.9). Catalysed by riboflavin synthase: LU297_04975.
8) Riboflavin <=> FMN. ATP + Riboflavin <=> ADP + FMN (R00549, EC 2.7.1.26). Catalysed by riboflavin kinase / FMN adenylyltransferase: ribF (LU297_07595).
9) FMN <=> FAD. ATP + FMN <=> Diphosphate + FAD (R00161, EC 2.7.7.2). Catalysed by riboflavin kinase / FMN adenylyltransferase: ribF.

Reaction sequence 44 (genes listed for only part of it):
1) L-Aspartate <=> 4-Phospho-L-aspartate. Reaction R00480 (LU297_08790), as in step 1 of reaction sequence 15.
2) 4-Phospho-L-aspartate <=> L-Aspartate 4-semialdehyde. Reaction R02291 (asd), as in step 2 of reaction sequence 15.
3) L-Aspartate 4-semialdehyde <=> L-Homoserine. Reaction R01773 (LU297_07220), as in step 3 of reaction sequence 15. Alternatively: Reaction R01775 (LU297_07220), as in step 3 of reaction sequence 15.
4) L-Homoserine <=> O-Succinyl-L-homoserine. Succinyl-CoA + L-Homoserine <=> CoA + O-Succinyl-L-homoserine (R01777, EC 2.3.1.46). Catalysed by homoserine O-acetyltransferase/O-succinyltransferase: LU297_07390.
5) O-Succinyl-L-homoserine <=> L-Cystathionine. Reaction R03260. No gene is listed for this step.
6) From the product of step 3: L-Homoserine <=> O-Phospho-L-homoserine. Reaction R01771 (LU297_04005), as in step 4 of reaction sequence 15.
7) O-Phospho-L-homoserine <=> L-Cystathionine. Reaction R13363. No gene is listed for this step.
8) L-Cystathionine <=> L-Homocysteine. Reaction R01286. No gene is listed for this step.
9) L-Homocysteine <=> L-Methionine. 5-Methyltetrahydrofolate + L-Homocysteine <=> Tetrahydrofolate + L-Methionine (R00946, EC 2.1.1.13). Catalysed by 5-methyltetrahydrofolate--homocysteine methyltransferase: metH (LU297_09175). Alternatively: 5-Methyltetrahydropteroyltri-L-glutamate + L-Homocysteine <=> Tetrahydropteroyltri-L-glutamate + L-Methionine (R04405, EC 2.1.1.14). Catalysed by 5-methyltetrahydropteroyltriglutamate--homocysteine methyltransferase: LU297_07535.

Reaction sequence 45 (genes listed for only part of it):
1) D-Glyceraldehyde 3-phosphate + Pyruvate <=> 1-Deoxy-D-xylulose 5-phosphate. Pyruvate + D-Glyceraldehyde 3-phosphate <=> 1-Deoxy-D-xylulose 5-phosphate + CO2 (R05636, EC 2.2.1.7). Catalysed by 1-deoxy-D-xylulose-5-phosphate synthase: LU297_01060.
2) 1-Deoxy-D-xylulose 5-phosphate <=> 2-C-Methyl-D-erythritol 4-phosphate. 2-C-Methyl-D-erythritol 4-phosphate + NADP+ <=> 1-Deoxy-D-xylulose 5-phosphate + NADPH + H+ (R05688, EC 1.1.1.267). Catalysed by 1-deoxy-D-xylulose-5-phosphate reductoisomerase: dxr (LU297_01355).
3) 2-C-Methyl-D-erythritol 4-phosphate <=> 4-(Cytidine 5'-diphospho)-2-C-methyl-D-erythritol. 2-C-Methyl-D-erythritol 4-phosphate + CTP <=> 4-(Cytidine 5'-diphospho)-2-C-methyl-D-erythritol + Diphosphate (R05633, EC 2.7.7.60). Catalysed by 2-C-methyl-D-erythritol 4-phosphate cytidylyltransferase: ispD (LU297_02495).
4) 4-(Cytidine 5'-diphospho)-2-C-methyl-D-erythritol <=> 2-Phospho-4-(cytidine 5'-diphospho)-2-C-methyl-D-erythritol. 4-(Cytidine 5'-diphospho)-2-C-methyl-D-erythritol + ATP <=> 2-Phospho-4-(cytidine 5'-diphospho)-2-C-methyl-D-erythritol + ADP (R05634, EC 2.7.1.148). Catalysed by 4-diphosphocytidyl-2-C-methyl-D-erythritol kinase: ispE (LU297_06195).
5) 2-Phospho-4-(cytidine 5'-diphospho)-2-C-methyl-D-erythritol <=> 2-C-Methyl-D-erythritol 2,4-cyclodiphosphate. 2-Phospho-4-(cytidine 5'-diphospho)-2-C-methyl-D-erythritol <=> 2-C-Methyl-D-erythritol 2,4-cyclodiphosphate + CMP (R05637, EC 4.6.1.12). Catalysed by 2-C-methyl-D-erythritol 2,4-cyclodiphosphate synthase: ispF (LU297_08915).
6) 2-C-Methyl-D-erythritol 2,4-cyclodiphosphate <=> 1-Hydroxy-2-methyl-2-butenyl 4-diphosphate. 2-C-Methyl-D-erythritol 2,4-cyclodiphosphate + 2 Reduced ferredoxin <=> 1-Hydroxy-2-methyl-2-butenyl 4-diphosphate + H2O + 2 Oxidized ferredoxin (R08689, EC 1.17.7.1). Catalysed by (E)-4-hydroxy-3-methylbut-2-enyl-diphosphate synthase: ispG (LU297_08070). Alternatively: 1-Hydroxy-2-methyl-2-butenyl 4-diphosphate + H2O + Oxidized flavodoxin <=> 2-C-Methyl-D-erythritol 2,4-cyclodiphosphate + Reduced flavodoxin (R10859, EC 1.17.7.3). Catalysed by (E)-4-hydroxy-3-methylbut-2-enyl-diphosphate synthase: ispG.
7) 1-Hydroxy-2-methyl-2-butenyl 4-diphosphate <=> Isopentenyl diphosphate. 1-Hydroxy-2-methyl-2-butenyl 4-diphosphate + 2 Reduced ferredoxin + 2 H+ <=> Isopentenyl diphosphate + 2 Oxidized ferredoxin + H2O (R05884, EC 1.17.7.4). Catalysed by 4-hydroxy-3-methylbut-2-en-1-yl diphosphate reductase: ispH (LU297_06975).
8) Isopentenyl diphosphate <=> Dimethylallyl diphosphate. Reaction R01123. No gene is listed for this step.

Reaction sequence 46 (genes listed for only part of it):
1) Malonyl-[acyl-carrier protein] <=> Malonyl-[acp] methyl ester. Reaction R09543. No gene is listed for this step.
2) Malonyl-[acp] methyl ester <=> 3-Ketoglutaryl-[acp] methyl ester. Malonyl-[acp] methyl ester + Malonyl-[acyl-carrier protein] <=> 3-Ketoglutaryl-[acp] methyl ester + CO2 + Acyl-carrier protein (R10115, EC 2.3.1.179, 2.3.1.41). Catalysed by 3-oxoacyl-[acyl-carrier-protein] synthase I: LU297_06260; 3-oxoacyl-[acyl-carrier-protein] synthase II: fabF.
3) 3-Ketoglutaryl-[acp] methyl ester <=> 3-Hydroxyglutaryl-[acp] methyl ester. 3-Ketoglutaryl-[acp] methyl ester + NADPH + H+ <=> 3-Hydroxyglutaryl-[acp] methyl ester + NADP+ (R10116, EC 1.1.1.100). Catalysed by 3-oxoacyl-[acyl-carrier protein] reductase: LU297_01640, fabG.
4) 3-Hydroxyglutaryl-[acp] methyl ester <=> Enoylglutaryl-[acp] methyl ester. 3-Hydroxyglutaryl-[acp] methyl ester <=> Enoylglutaryl-[acp] methyl ester + H2O (R10117, EC 4.2.1.59). Catalysed by 3-hydroxyacyl-[acyl-carrier-protein] dehydratase: fabZ.
5) Enoylglutaryl-[acp] methyl ester <=> Glutaryl-[acp] methyl ester. Enoylglutaryl-[acp] methyl ester + NADPH + H+ <=> Glutaryl-[acp] methyl ester + NADP+ (R10118, EC 1.3.1.10). Catalysed by enoyl-[acyl-carrier protein] reductase I: LU297_09530.
6) Glutaryl-[acp] methyl ester <=> 3-Ketopimeloyl-[acp] methyl ester. Glutaryl-[acp] methyl ester + Malonyl-[acyl-carrier protein] <=> 3-Ketopimeloyl-[acp] methyl ester + CO2 + Acyl-carrier protein (R10119, EC 2.3.1.179, 2.3.1.41). Catalysed by 3-oxoacyl-[acyl-carrier-protein] synthase I: LU297_06260; 3-oxoacyl-[acyl-carrier-protein] synthase II: fabF.
7) 3-Ketopimeloyl-[acp] methyl ester <=> 3-Hydroxypimeloyl-[acp] methyl ester. 3-Ketopimeloyl-[acp] methyl ester + NADPH + H+ <=> 3-Hydroxypimeloyl-[acp] methyl ester + NADP+ (R10120, EC 1.1.1.100). Catalysed by 3-oxoacyl-[acyl-carrier protein] reductase: LU297_01640, fabG.
8) 3-Hydroxypimeloyl-[acp] methyl ester <=> Enoylpimeloyl-[acp] methyl ester. 3-Hydroxypimeloyl-[acp] methyl ester <=> Enoylpimeloyl-[acp] methyl ester + H2O (R10121, EC 4.2.1.59). Catalysed by 3-hydroxyacyl-[acyl-carrier-protein] dehydratase: fabZ.
9) Enoylpimeloyl-[acp] methyl ester <=> Pimeloyl-[acyl-carrier protein] methyl ester. Enoylpimeloyl-[acp] methyl ester + NADPH + H+ <=> Pimeloyl-[acyl-carrier protein] methyl ester + NADP+ (R10122, EC 1.3.1.10). Catalysed by enoyl-[acyl-carrier protein] reductase I: LU297_09530.
10) Pimeloyl-[acyl-carrier protein] methyl ester <=> Pimeloyl-[acyl-carrier protein]. Reaction R09725. No gene is listed for this step.

Reaction sequence 47 (genes listed for only part of it):
1) Chorismate <=> 4-Hydroxybenzoate. 4-Hydroxybenzoate + Pyruvate <=> Chorismate (R01302, EC 4.1.3.40). Catalysed by chorismate lyase: LU297_06395.
2) 4-Hydroxybenzoate + all-trans-Polyprenyl diphosphate <=> 4-Hydroxy-3-polyprenylbenzoate. all-trans-Polyprenyl diphosphate + 4-Hydroxybenzoate <=> 4-Hydroxy-3-polyprenylbenzoate + Diphosphate (R05000, EC 2.5.1.39). Catalysed by 4-hydroxybenzoate polyprenyltransferase: ubiA (LU297_01125).
3) 4-Hydroxy-3-polyprenylbenzoate <=> 2-Polyprenylphenol. Reaction R04985. No gene is listed for this step.
4) 2-Polyprenylphenol <=> 2-Polyprenyl-6-hydroxyphenol. 2-Polyprenylphenol + NADPH + H+ + Oxygen <=> 2-Polyprenyl-6-hydroxyphenol + NADP+ + H2O (R08768, EC 1.14.13.240). Catalysed by 2-polyprenylphenol 6-hydroxylase: LU297_09065.
5) 2-Polyprenyl-6-hydroxyphenol <=> 2-Polyprenyl-6-methoxyphenol. 2-Polyprenyl-6-hydroxyphenol + S-Adenosyl-L-methionine <=> 2-Polyprenyl-6-methoxyphenol + S-Adenosyl-L-homocysteine (R08769, EC 2.1.1.222). Catalysed by 2-polyprenyl-6-hydroxyphenyl methylase / 3-demethylubiquinone-9 3-methyltransferase: ubiG (LU297_05265).
6) 2-Polyprenyl-6-methoxyphenol <=> 2-Methoxy-6-all-trans-polyprenyl-1,4-benzoquinol. 2-Polyprenyl-6-methoxyphenol + Oxygen <=> 2-Methoxy-6-all-trans-polyprenyl-1,4-benzoquinol + H2O (R12658, EC 1.14.13.-). Catalysed by 2-octaprenyl-6-methoxyphenol hydroxylase: LU297_01530.
7) 2-Methoxy-6-all-trans-polyprenyl-1,4-benzoquinol <=> 5-Methoxy-2-methyl-3-(all-trans-polyprenyl)benzene-1,4-diol. S-Adenosyl-L-methionine + 2-Methoxy-6-all-trans-polyprenyl-1,4-benzoquinol <=> S-Adenosyl-L-homocysteine + 5-Methoxy-2-methyl-3-(all-trans-polyprenyl)benzene-1,4-diol (R09737, EC 2.1.1.201). Catalysed by demethylmenaquinone methyltransferase / 2-methoxy-6-polyprenyl-1,4-benzoquinol methylase: ubiE (LU297_09150).
8) 5-Methoxy-2-methyl-3-(all-trans-polyprenyl)benzene-1,4-diol <=> 3-Demethylubiquinol. Reaction R12067. No gene is listed for this step.
9) 3-Demethylubiquinol <=> Ubiquinol. S-Adenosyl-L-methionine + 3-Demethylubiquinol <=> S-Adenosyl-L-homocysteine + Ubiquinol (R12657, EC 2.1.1.64). Catalysed by 2-polyprenyl-6-hydroxyphenyl methylase / 3-demethylubiquinone-9 3-methyltransferase: ubiG.

Reaction sequence 48:
1) L-Glutamine <=> Carbamoyl phosphate. 2 ATP + L-Glutamine + HCO3- + H2O <=> 2 ADP + Orthophosphate + L-Glutamate + Carbamoyl phosphate (R00575, EC 6.3.5.5). Catalysed by carbamoyl-phosphate synthase large subunit: carB (LU297_08415); carbamoyl-phosphate synthase small subunit: carA (LU297_08400).
2) Carbamoyl phosphate <=> N-Carbamoyl-L-aspartate. Carbamoyl phosphate + L-Aspartate <=> Orthophosphate + N-Carbamoyl-L-aspartate (R01397, EC 2.1.3.2). Catalysed by aspartate carbamoyltransferase catalytic subunit: LU297_06480.
3) N-Carbamoyl-L-aspartate <=> (S)-Dihydroorotate. (S)-Dihydroorotate + H2O <=> N-Carbamoyl-L-aspartate (R01993, EC 3.5.2.3). Catalysed by dihydroorotase: pyrC (LU297_02575), LU297_06490.
4) (S)-Dihydroorotate <=> Orotate. (S)-Dihydroorotate + Quinone <=> Orotate + Hydroquinone (R01868, EC 1.3.5.2). Catalysed by dihydroorotate dehydrogenase: LU297_09490.
5) Orotate + 5-Phospho-alpha-D-ribose 1-diphosphate <=> Orotidine 5'-phosphate. Orotidine 5'-phosphate + Diphosphate <=> Orotate + 5-Phospho-alpha-D-ribose 1-diphosphate (R01870, EC 2.4.2.10). Catalysed by orotate phosphoribosyltransferase: pyrE (LU297_06875).
6) Orotidine 5'-phosphate <=> UMP. Orotidine 5'-phosphate <=> UMP + CO2 (R00965, EC 4.1.1.23). Catalysed by orotidine-5'-phosphate decarboxylase: pyrF (LU297_09060).

Reaction sequence 49 (genes listed for only part of it):
1) beta-D-Glucose 6-phosphate <=> D-Glucono-1,5-lactone 6-phosphate. Reaction R02736 or R10907. No gene is listed for this step.
2) D-Glucono-1,5-lactone 6-phosphate <=> 6-Phospho-D-gluconate. Reaction R02035. No gene is listed for this step.
3) 6-Phospho-D-gluconate <=> D-Ribulose 5-phosphate. Reaction R01528 or R10221. No gene is listed for this step.
4) D-Ribulose 5-phosphate <=> D-Xylulose 5-phosphate. Reaction R01529 (rpe), as in step 13 of reaction sequence 40.
5) From the product of step 3: D-Ribulose 5-phosphate <=> D-Ribose 5-phosphate. Reaction R01056 (rpiA), as in step 12 of reaction sequence 40.
6) D-Ribose 5-phosphate + D-Xylulose 5-phosphate <=> Sedoheptulose 7-phosphate + D-Glyceraldehyde 3-phosphate. Reaction R01641 (tkt), as in step 11 of reaction sequence 40.
7) Sedoheptulose 7-phosphate + D-Glyceraldehyde 3-phosphate <=> D-Erythrose 4-phosphate + D-Fructose 6-phosphate. Reaction R08575. No gene is listed for this step.
8) D-Erythrose 4-phosphate + D-Xylulose 5-phosphate <=> D-Fructose 6-phosphate + D-Glyceraldehyde 3-phosphate. Reaction R01067 (tkt), as in step 7 of reaction sequence 40.
9) D-Fructose 6-phosphate <=> alpha-D-Glucose 6-phosphate. alpha-D-Glucose 6-phosphate <=> D-Fructose 6-phosphate (R13199, EC 5.3.1.9). Catalysed by glucose-6-phosphate isomerase: pgi (LU297_05680).
10) alpha-D-Glucose 6-phosphate <=> beta-D-Glucose 6-phosphate (R02739, EC 5.3.1.9). Catalysed by glucose-6-phosphate isomerase: pgi.

Reaction sequence 50 (genes listed for only part of it):
1) D-Erythrose 4-phosphate <=> 4-Phospho-D-erythronate. Reaction R01825. No gene is listed for this step.
2) 4-Phospho-D-erythronate <=> 2-Oxo-3-hydroxy-4-phosphobutanoate. 4-Phospho-D-erythronate + NAD+ <=> 2-Oxo-3-hydroxy-4-phosphobutanoate + NADH + H+ (R04210, EC 1.1.1.290). Catalysed by erythronate-4-phosphate dehydrogenase: LU297_03280.
3) 2-Oxo-3-hydroxy-4-phosphobutanoate <=> O-Phospho-4-hydroxy-L-threonine. O-Phospho-4-hydroxy-L-threonine + 2-Oxoglutarate <=> 2-Oxo-3-hydroxy-4-phosphobutanoate + L-Glutamate (R05085, EC 2.6.1.52). Catalysed by phosphoserine aminotransferase: serC.
4) O-Phospho-4-hydroxy-L-threonine <=> 2-Amino-3-oxo-4-phosphonooxybutyrate. O-Phospho-4-hydroxy-L-threonine + NAD+ <=> 2-Amino-3-oxo-4-phosphonooxybutyrate + NADH + H+ (R05681, EC 1.1.1.262). Catalysed by 4-hydroxythreonine-4-phosphate dehydrogenase: pdxA (LU297_00665).
5) 2-Amino-3-oxo-4-phosphonooxybutyrate <=> 3-Amino-2-oxopropyl phosphate. 2-Amino-3-oxo-4-phosphonooxybutyrate <=> 3-Amino-2-oxopropyl phosphate + CO2 (R07406, EC 1.1.1.262). Catalysed by 4-hydroxythreonine-4-phosphate dehydrogenase: pdxA.
6) 3-Amino-2-oxopropyl phosphate <=> Pyridoxine phosphate. 3-Amino-2-oxopropyl phosphate + 1-Deoxy-D-xylulose 5-phosphate <=> Pyridoxine phosphate + Orthophosphate + 2 H2O (R05838, EC 2.6.99.2). Catalysed by pyridoxine 5-phosphate synthase: LU297_04445.
7) Pyridoxine phosphate <=> Pyridoxal phosphate. Pyridoxine phosphate + Oxygen <=> Hydrogen peroxide + Pyridoxal phosphate (R00278, EC 1.4.3.5). Catalysed by pyridoxamine 5'-phosphate oxidase: pdxH (LU297_08295).

Reaction sequence 51 (genes listed for only part of it):
1) Oxaloacetate + Propanoyl-CoA <=> 2-Methylcitrate. Reaction R00931. No gene is listed for this step.
2) 2-Methylcitrate <=> 2-Methyl-trans-aconitate. Reaction R11263. No gene is listed for this step.
3) 2-Methyl-trans-aconitate <=> (Z)-But-2-ene-1,2,3-tricarboxylate. Reaction R11264. No gene is listed for this step.
4) (Z)-But-2-ene-1,2,3-tricarboxylate <=> (2S,3R)-3-Hydroxybutane-1,2,3-tricarboxylate. (2S,3R)-3-Hydroxybutane-1,2,3-tricarboxylate <=> (Z)-But-2-ene-1,2,3-tricarboxylate + H2O (R04425, EC 4.2.1.99). Catalysed by aconitate hydratase 2 / 2-methylisocitrate dehydratase: LU297_07185.
5) (2S,3R)-3-Hydroxybutane-1,2,3-tricarboxylate <=> Succinate. (2S,3R)-3-Hydroxybutane-1,2,3-tricarboxylate <=> Pyruvate + Succinate (R00409, EC 4.1.3.30). Catalysed by isocitrate/methylisocitrate lyase: LU297_06400.
6) Succinate <=> Fumarate. Reaction R02164 (sdhA, LU297_05415, sdhC, sdhD), as in step 8 of reaction sequence 2.
7) Fumarate <=> (S)-Malate. Reaction R01082 (LU297_05990, fumC), as in step 9 of reaction sequence 2.
8) (S)-Malate <=> Oxaloacetate. Reaction R00342 (LU297_07610), as in step 10 of reaction sequence 2. Alternatively: Reaction R00361 (mqo), as in step 10 of reaction sequence 2.

Reaction sequence 52 (genes listed for only part of it):
1) Sulfur-carrier protein <=> Adenylyl-[sulfur-carrier protein]. Reaction R07459. No gene is listed for this step.
2) Adenylyl-[sulfur-carrier protein] <=> Thiocarboxy-[sulfur-carrier protein]. [Enzyme]-S-sulfanylcysteine + Adenylyl-[sulfur-carrier protein] + Reduced acceptor <=> AMP + Thiocarboxy-[sulfur-carrier protein] + [Enzyme]-cysteine + Acceptor (R07461, EC 2.8.1.4). Catalysed by tRNA uracil 4-sulfurtransferase: thiI (LU297_07980).
3) New starting compound: L-Tyrosine <=> Iminoglycine. Reaction R10246. No gene is listed for this step.
4) 1-Deoxy-D-xylulose 5-phosphate + Iminoglycine + Thiocarboxy-[sulfur-carrier protein] <=> 2-[(2R,5Z)-2-Carboxy-4-methylthiazol-5(2H)-ylidene]ethyl phosphate. Reaction R10247. No gene is listed for this step.
5) 2-[(2R,5Z)-2-Carboxy-4-methylthiazol-5(2H)-ylidene]ethyl phosphate <=> 2-(2-Carboxy-4-methylthiazol-5-yl)ethyl phosphate. Reaction R09977. No gene is listed for this step.
6) New starting compound: Aminoimidazole ribotide <=> 4-Amino-2-methyl-5-(phosphooxymethyl)pyrimidine. Aminoimidazole ribotide + S-Adenosyl-L-methionine <=> 4-Amino-2-methyl-5-(phosphooxymethyl)pyrimidine + 5'-Deoxyadenosine + L-Methionine + Formate + CO (R03472, EC 4.1.99.17). Catalysed by phosphomethylpyrimidine synthase: thiC (LU297_04860).
7) 4-Amino-2-methyl-5-(phosphooxymethyl)pyrimidine <=> 4-Amino-5-hydroxymethyl-2-methylpyrimidine diphosphate. Reaction R04509 (thiD), as in step 3 of reaction sequence 25.
8) 4-Amino-5-hydroxymethyl-2-methylpyrimidine diphosphate + 2-(2-Carboxy-4-methylthiazol-5-yl)ethyl phosphate <=> Thiamin monophosphate. 4-Amino-5-hydroxymethyl-2-methylpyrimidine diphosphate + 2-(2-Carboxy-4-methylthiazol-5-yl)ethyl phosphate <=> Thiamin monophosphate + Diphosphate + CO2 (R10712, EC 2.5.1.3). Catalysed by thiamine-phosphate pyrophosphorylase: thiE, LU297_09405.
9) Thiamin monophosphate <=> Thiamin diphosphate. ATP + Thiamin monophosphate <=> ADP + Thiamin diphosphate (R00617, EC 2.7.4.16). Catalysed by thiamine-monophosphate kinase: thiL (LU297_04030).

Reaction sequence 53 (genes listed for only part of it):
1) L-Tyrosine <=> 3-(4-Hydroxyphenyl)pyruvate. L-Tyrosine + 2-Oxoglutarate <=> 3-(4-Hydroxyphenyl)pyruvate + L-Glutamate (R00734, EC 2.6.1.57, 2.6.1.9). Catalysed by histidinol-phosphate aminotransferase: hisC; aromatic-amino-acid transaminase: LU297_05100.
2) 3-(4-Hydroxyphenyl)pyruvate <=> Homogentisate. 3-(4-Hydroxyphenyl)pyruvate + Oxygen <=> Homogentisate + CO2 (R02521, EC 1.13.11.27). Catalysed by 4-hydroxyphenylpyruvate dioxygenase: hppD (LU297_09320).
3) Homogentisate <=> 4-Maleylacetoacetate. Reaction R02519. No gene is listed for this step.
4) 4-Maleylacetoacetate <=> 4-Fumarylacetoacetate (R03181, EC 5.2.1.2). Catalysed by maleylacetoacetate isomerase: maiA (LU297_09340).
5) 4-Fumarylacetoacetate <=> Acetoacetate + Fumarate. Acetoacetate + Fumarate <=> 4-Fumarylacetoacetate + H2O (R01364, EC 3.7.1.2). Catalysed by fumarylacetoacetate (FAA) hydrolase: LU297_09330.

Reaction sequence 54:
1) L-Ornithine <=> L-Glutamate 5-semialdehyde. L-Ornithine + 2-Oxoglutarate <=> L-Glutamate 5-semialdehyde + L-Glutamate (R00667, EC 2.6.1.13). Catalysed by ornithine--oxo-acid transaminase: LU297_08630.
2) L-Glutamate 5-semialdehyde <=> (S)-1-Pyrroline-5-carboxylate. L-Glutamate 5-semialdehyde <=> (S)-1-Pyrroline-5-carboxylate + H2O (R03314). Non-enzymatic.
3) (S)-1-Pyrroline-5-carboxylate <=> L-Proline. L-Proline + NAD+ <=> (S)-1-Pyrroline-5-carboxylate + NADH + H+ (R01248, EC 1.5.1.2). Catalysed by pyrroline-5-carboxylate reductase: proC (LU297_03655). Alternatively: L-Proline + NADP+ <=> (S)-1-Pyrroline-5-carboxylate + NADPH + H+ (R01251, EC 1.5.1.2). Catalysed by pyrroline-5-carboxylate reductase: proC.
4) L-Proline <=> (S)-1-Pyrroline-5-carboxylate. Reaction R01253 (putA), as in step 1 of reaction sequence 36.

Reaction sequence 55 (genes listed for only part of it):
1) AMP <=> IMP. Reaction R00181. No gene is listed for this step.
2) IMP <=> Inosine. IMP + H2O <=> Inosine + Orthophosphate (R01126, EC 3.1.3.5). Catalysed by 5'-nucleotidase: LU297_07145.
3) From the substrate of step 1: AMP <=> Adenosine. AMP + H2O <=> Adenosine + Orthophosphate (R00183, EC 3.1.3.5). Catalysed by 5'-nucleotidase: LU297_07145.
4) Adenosine <=> Inosine. Adenosine + H2O <=> Inosine + Ammonia (R01560, EC 3.5.4.4). Catalysed by purine-nucleoside/S-methyl-5'-thioadenosine phosphorylase / adenosine deaminase: pgeF (LU297_00460).
5) Inosine <=> Hypoxanthine. Inosine + Orthophosphate <=> Hypoxanthine + alpha-D-Ribose 1-phosphate (R01863, EC 2.4.2.1). Catalysed by purine-nucleoside/S-methyl-5'-thioadenosine phosphorylase / adenosine deaminase: pgeF.
6) Hypoxanthine <=> Xanthine. Reaction R01768 or R01769. No gene is listed for this step.
7) Xanthine <=> Urate. Reaction R02103 or R02107. No gene is listed for this step.

Reaction sequence 56 (genes listed for only part of it):
1) Tetrahydrofolate <=> 5,10-Methylenetetrahydrofolate. 5,10-Methylenetetrahydrofolate + Glycine + H2O <=> Tetrahydrofolate + L-Serine (R00945, EC 2.1.2.1). Catalysed by glycine hydroxymethyltransferase: LU297_06390.
2) 5,10-Methylenetetrahydrofolate <=> 5,10-Methenyltetrahydrofolate. 5,10-Methylenetetrahydrofolate + NADP+ <=> 5,10-Methenyltetrahydrofolate + NADPH (R01220, EC 1.5.1.5). Catalysed by methylenetetrahydrofolate dehydrogenase (NADP+) / methenyltetrahydrofolate cyclohydrolase: folD (LU297_01620).
3) 5,10-Methenyltetrahydrofolate <=> 10-Formyltetrahydrofolate. 5,10-Methenyltetrahydrofolate + H2O <=> 10-Formyltetrahydrofolate + H+ (R01655, EC 3.5.4.9). Catalysed by methylenetetrahydrofolate dehydrogenase (NADP+) / methenyltetrahydrofolate cyclohydrolase: folD.
4) 10-Formyltetrahydrofolate <=> Tetrahydrofolate. Reaction R00943. No gene is listed for this step.

Reaction sequence 57 (genes listed for only part of it):
1) L-Valine <=> 3-Methyl-2-oxobutanoic acid. Reaction R01214 (LU297_00060), as in step 5 of reaction sequence 3.
2) 3-Methyl-2-oxobutanoic acid <=> 2-Dehydropantoate. 5,10-Methylenetetrahydrofolate + 3-Methyl-2-oxobutanoic acid + H2O <=> Tetrahydrofolate + 2-Dehydropantoate (R01226, EC 2.1.2.11). Catalysed by 3-methyl-2-oxobutanoate hydroxymethyltransferase: panB (LU297_05240).
3) 2-Dehydropantoate <=> (R)-Pantoate. Reaction R02472. No gene is listed for this step.
4) New starting compound: L-Aspartate <=> beta-Alanine. Reaction R00489. No gene is listed for this step.
5) (R)-Pantoate + beta-Alanine <=> Pantothenate. ATP + (R)-Pantoate + beta-Alanine <=> AMP + Diphosphate + Pantothenate (R02473, EC 6.3.2.1). Catalysed by pantoate--beta-alanine ligase: panC (LU297_05245).

Reaction sequence 58 (genes listed for only part of it):
1) Pimeloyl-[acyl-carrier protein] <=> 8-Amino-7-oxononanoate. Reaction R10124. No gene is listed for this step.
2) New starting compound: Pimeloyl-CoA <=> 8-Amino-7-oxononanoate. Reaction R03210. No gene is listed for this step.
3) 8-Amino-7-oxononanoate <=> 7,8-Diaminononanoate. S-Adenosyl-L-methionine + 8-Amino-7-oxononanoate <=> S-Adenosyl-4-methylthio-2-oxobutanoate + 7,8-Diaminononanoate (R03231, EC 2.6.1.62). Catalysed by adenosylmethionine---8-amino-7-oxononanoate aminotransferase: bioA (LU297_04325).
4) 7,8-Diaminononanoate <=> Dethiobiotin. ATP + 7,8-Diaminononanoate + CO2 <=> ADP + Orthophosphate + Dethiobiotin (R03182, EC 6.3.3.3). Catalysed by dethiobiotin synthetase: bioD (LU297_04310).
5) Dethiobiotin <=> Biotin. Dethiobiotin + Sulfur donor + 2 S-Adenosyl-L-methionine + 2 e- + 2 H+ <=> Biotin + 2 L-Methionine + 2 5'-Deoxyadenosine (R01078, EC 2.8.1.6). Catalysed by biotin synthase: bioB (LU297_03090).

Reaction sequence 59 (genes listed for only part of it):
1) Pyruvate <=> (R)-2-Methylmalate. Reaction R07399. No gene is listed for this step.
2) (R)-2-Methylmalate <=> 2-Methylmaleate. (R)-2-Methylmalate <=> 2-Methylmaleate + H2O (R03896, EC 4.2.1.35). Catalysed by 3-isopropylmalate/(R)-2-methylmalate dehydratase large subunit: leuC; 3-isopropylmalate/(R)-2-methylmalate dehydratase small subunit: leuD.
3) 2-Methylmaleate <=> D-erythro-3-Methylmalate. 2-Methylmaleate + H2O <=> D-erythro-3-Methylmalate (R03898, EC 4.2.1.35). Catalysed by 3-isopropylmalate/(R)-2-methylmalate dehydratase large subunit: leuC; 3-isopropylmalate/(R)-2-methylmalate dehydratase small subunit: leuD.
4) D-erythro-3-Methylmalate <=> 2-Oxobutanoate. 2-Oxobutanoate + CO2 + NADH + H+ <=> D-erythro-3-Methylmalate + NAD+ (R00994, EC 1.1.1.85). Catalysed by 3-isopropylmalate dehydrogenase: leuB.

Reaction sequence 60 (genes listed for only part of it):
1) Acetyl-CoA <=> Malonyl-CoA. ATP + Acetyl-CoA + HCO3- <=> ADP + Orthophosphate + Malonyl-CoA (R00742, EC 6.4.1.2). Catalysed by acetyl-CoA carboxylase, biotin carboxylase subunit: accC (LU297_00005); acetyl-CoA carboxylase carboxyl transferase subunit alpha: LU297_03665; acetyl-CoA carboxylase carboxyl transferase subunit beta: accD (LU297_01835); acetyl-CoA carboxylase biotin carboxyl carrier protein: accB (LU297_10005).
2) Malonyl-CoA <=> Malonyl-[acyl-carrier protein]. Malonyl-CoA + Acyl-carrier protein <=> CoA + Malonyl-[acyl-carrier protein] (R01626, EC 2.3.1.39). Catalysed by [acyl-carrier-protein] S-malonyltransferase: fabD (LU297_03365).
3) From the substrate of step 1: Acetyl-CoA <=> Acetyl-[acyl-carrier protein]. Reaction R01624. No gene is listed for this step.

The pathway described above: Metabolic pathways - Moraxella nasicaprae
KEGG pathway mnc01100
